KBase model GCF_000062885.1: Glycerophospholipid metabolism
Organism: Saccharopolyspora erythraea NRRL 2338
91 reactions and 24 genes.
The model file names no subsystems; reactions are grouped by the subsystem or pathway that their identifiers have in BiGG, VMH, KEGG or MetaCyc, so a group may be only a fragment of its pathway.

- H2O + 1-Acyl-sn-glycero-3-phosphoethanolamine hexadec-9-enoyl ⇌ H+ + Glycerophosphoethanolamine + hexadecenoate in the cytosol. Lysophospholipase L1 (2-acylglycerophosphoethanolamine, n-C16:1) (periplasm) (EC 3.1.1.5), encoded by SACE_RS33155 and SACE_RS10245 and SACE_RS23195.
- H2O + 2-Acyl-sn-glycero-3-phosphoethanolamine dodecanoyl ⇌ H+ + Glycerophosphoethanolamine + ddca in the cytosol. Lysophospholipase L2 (2-acylglycerophosphoethanolamine, n-C12:0) (EC 3.1.1.5), encoded by SACE_RS33155 and SACE_RS10245 and SACE_RS23195.
- H2O + L-2-Lysophosphatidylethanolamine ⇌ H+ + Glycerophosphoethanolamine + octadecenoate in the cytosol. Lysophospholipase L1 (2-acylglycerophosphoethanolamine, n-C18:1) (periplasm) (EC 3.1.1.5), encoded by SACE_RS33155 and SACE_RS10245 and SACE_RS23195.
- H2O + 2-Acyl-sn-glycero-3-phosphoethanolamine (n-C16:0) ⇌ H+ + Palmitate + Glycerophosphoethanolamine in the cytosol. Lysophospholipase L2 (2-acylglycerophosphoethanolamine, n-C16:0) (EC 3.1.1.5), encoded by SACE_RS33155 and SACE_RS10245 and SACE_RS23195.
- H2O + 1-hexadecanoyl-sn-glycerol 3-phosphate ⇌ 2 H+ + Glycerol-3-phosphate + Palmitate in the cytosol. Lysophospholipase L1 (2-acylglycerophosphotidate, n-C16:0) (periplasm) (EC 3.1.1.5), encoded by SACE_RS33155 and SACE_RS10245 and SACE_RS23195.
- H2O + 2-dodecanoyl-sn-glycerol 3-phosphate ⇌ 2 H+ + Glycerol-3-phosphate + ddca in the cytosol. Lysophospholipase L2 (2-acylglycerophosphotidate, n-C12:0) (EC 3.1.1.5), encoded by SACE_RS33155 and SACE_RS10245 and SACE_RS23195.
- H2O + 1-dodecanoyl-sn-glycerol 3-phosphate ⇌ H+ + Glycerol-3-phosphate + ddca in the cytosol. Lysophospholipase L1 (2-acylglycerophosphotidate, n-C12:0) (periplasm) (EC 3.1.1.5), encoded by SACE_RS33155 and SACE_RS10245 and SACE_RS23195.
- H2O + 2-octadec-11-enoyl-sn-glycerol 3-phosphate ⇌ 2 H+ + Glycerol-3-phosphate + octadecenoate in the cytosol. Lysophospholipase L2 (2-acylglycerophosphotidate, n-C18:1) (EC 3.1.1.5), encoded by SACE_RS33155 and SACE_RS10245 and SACE_RS23195.
- H2O + 1-octadec-11-enoyl-sn-glycerol 3-phosphate ⇌ 2 H+ + Glycerol-3-phosphate + octadecenoate in the cytosol. Lysophospholipase L1 (2-acylglycerophosphotidate, n-C18:1) (periplasm) (EC 3.1.1.5), encoded by SACE_RS33155 and SACE_RS10245 and SACE_RS23195.
- NADP + Glycerol-3-phosphate ⇌ NADPH + H+ + Glycerone-phosphate in the cytosol. sn-Glycerol-3-phosphate:NADP+ 2-oxidoreductase (EC 1.1.1.94), encoded by SACE_RS29445. KEGG R00844.
- NAD + Glycerol-3-phosphate ⇌ NADH + H+ + Glycerone-phosphate in the cytosol. sn-Glycerol-3-phosphate:NAD+ 2-oxidoreductase (EC 1.1.1.8, 1.1.1.94), encoded by SACE_RS29445. KEGG R00842.
- H+ + Glycerol-3-phosphate + Octadecanoyl-ACP → ACP + 1-octadecanoyl-sn-glycerol 3-phosphate in the cytosol. glycerol-3-phosphate acyltransferase (C18:0) (EC 2.3.1.15), encoded by SACE_RS00255.
- H2O + 1-octadecanoyl-sn-glycerol 3-phosphate ⇌ H+ + Glycerol-3-phosphate + ocdca in the cytosol. Lysophospholipase L1 (2-acylglycerophosphotidate, n-C18:0) (periplasm) (EC 3.1.1.5), encoded by SACE_RS33155 and SACE_RS10245 and SACE_RS23195.
- Glycerol-3-phosphate + CDP-1,2-dihexadecanoylglycerol ⇌ CMP + Phosphatidylglycerophosphate dihexadecanoyl in the cytosol. Phosphatidylglycerol synthase (n-C16:0) (EC 2.7.8.5), encoded by pgsA and clsA and pgsA.
- Glycerol-3-phosphate + CDP-1,2-dioctadec-11-enoylglycerol ⇌ CMP + Phosphatidylglycerophosphate dioctadec-11-enoyl in the cytosol. Phosphatidylglycerol synthase (n-C18:1) (EC 2.7.8.5), encoded by pgsA and clsA and pgsA.
- H2O + 2-octadecanoyl-sn-glycerol 3-phosphate ⇌ 2 H+ + Glycerol-3-phosphate + ocdca in the cytosol. Lysophospholipase L2 (2-acylglycerophosphotidate, n-C18:0) (EC 3.1.1.5), encoded by SACE_RS33155 and SACE_RS10245 and SACE_RS23195.
- H2O + 2-hexadec-9-enoyl-sn-glycerol 3-phosphate ⇌ 2 H+ + Glycerol-3-phosphate + hexadecenoate in the cytosol. Lysophospholipase L2 (2-acylglycerophosphotidate, n-C16:1) (EC 3.1.1.5), encoded by SACE_RS33155 and SACE_RS10245 and SACE_RS23195.
- Glycerol-3-phosphate + Dodecanoyl-ACP → ACP + 1-dodecanoyl-sn-glycerol 3-phosphate in the cytosol. glycerol-3-phosphate acyltransferase (C12:0) (EC 2.3.1.15), encoded by SACE_RS00255.
- H+ + Dodecanoyl-ACP + 1-dodecanoyl-sn-glycerol 3-phosphate → ACP + 1,2-didodecanoyl-sn-glycerol 3-phosphate in the cytosol. 1-tetradecanoyl-sn-glycerol 3-phosphate O-acyltransferase (n-C12:0) (EC 2.3.1.51), encoded by SACE_RS08795 and SACE_RS29450 and SACE_RS08375 and SACE_RS28230 and SACE_RS29710.
- CTP + 1,2-didodecanoyl-sn-glycerol 3-phosphate ⇌ PPi + H+ + CDP-1,2-didodecanoylglycerol in the cytosol. CDP-diacylglycerol synthetase (n-C12:0) (EC 2.7.7.41), encoded by SACE_RS28935.
- L-Serine + CDP-1,2-didodecanoylglycerol → CMP + 2 H+ + phosphatidylserine didodecanoyl in the cytosol. Phosphatidylserine syntase (n-C12:0) (EC 2.7.8.8), encoded by SACE_RS02555.
- 2 H+ + phosphatidylserine didodecanoyl ⇌ CO2 + phosphatidylethanolamine didodecanoyl in the cytosol. Phosphatidylserine decarboxylase (n-C12:0) (EC 4.1.1.65), encoded by SACE_RS02560 and SACE_RS02985.
- Glycerol-3-phosphate + CDP-1,2-didodecanoylglycerol ⇌ CMP + Phosphatidylglycerophosphate didodecanoyl in the cytosol. Phosphatidylglycerol synthase (n-C12:0) (EC 2.7.8.5), encoded by pgsA and clsA and pgsA.
- Glycerol-3-phosphate + CDP-1,2-dioctadecanoylglycerol ⇌ CMP + Phosphatidylglycerophosphate dioctadecanoyl in the cytosol. Phosphatidylglycerol synthase (n-C18:0) (EC 2.7.8.5), encoded by pgsA and clsA and pgsA.
- H2O + Phosphatidylglycerophosphate dioctadecanoyl → Phosphate + H+ + Phosphatidylglycerol dioctadecanoyl in the cytosol. phosphatidylglycerol phosphate phosphatase (n-C18:0) (EC 3.1.3.27), no gene assigned.
- H2O + 2-hexadecanoyl-sn-glycerol 3-phosphate ⇌ 2 H+ + Glycerol-3-phosphate + Palmitate in the cytosol. Lysophospholipase L2 (2-acylglycerophosphotidate, n-C16:0) (EC 3.1.1.5), encoded by SACE_RS33155 and SACE_RS10245 and SACE_RS23195.
- Glycerol-3-phosphate + Myristoyl-ACP → ACP + 1-tetradecanoyl-sn-glycerol 3-phosphate in the cytosol. glycerol-3-phosphate acyltransferase (C14:0) (EC 2.3.1.15), encoded by SACE_RS00255.
- H+ + Myristoyl-ACP + 1-tetradecanoyl-sn-glycerol 3-phosphate → ACP + 1,2-ditetradecanoyl-sn-glycerol 3-phosphate in the cytosol. 1-tetradecanoyl-sn-glycerol 3-phosphate O-acyltransferase (n-C14:0) (EC 2.3.1.51), encoded by SACE_RS08795 and SACE_RS29450 and SACE_RS08375 and SACE_RS28230 and SACE_RS29710.
- CTP + 1,2-ditetradecanoyl-sn-glycerol 3-phosphate ⇌ PPi + H+ + CDP-1,2-ditetradecanoylglycerol in the cytosol. CDP-diacylglycerol synthetase (n-C14:0) (EC 2.7.7.41), encoded by SACE_RS28935.
- L-Serine + CDP-1,2-ditetradecanoylglycerol → CMP + 2 H+ + phosphatidylserine ditetradecanoyl in the cytosol. Phosphatidylserine syntase (n-C14:0) (EC 2.7.8.8), encoded by SACE_RS02555.
- 2 H+ + phosphatidylserine ditetradecanoyl ⇌ CO2 + phosphatidylethanolamine ditetradecanoyl in the cytosol. Phosphatidylserine decarboxylase (n-C14:0) (EC 4.1.1.65), encoded by SACE_RS02560 and SACE_RS02985.
- Glycerol-3-phosphate + CDP-1,2-ditetradecanoylglycerol ⇌ CMP + Phosphatidylglycerophosphate ditetradecanoyl in the cytosol. Phosphatidylglycerol synthase (n-C14:0) (EC 2.7.8.5), encoded by pgsA and clsA and pgsA.
- H2O + 1-tetradecanoyl-sn-glycerol 3-phosphate ⇌ H+ + Glycerol-3-phosphate + Myristic acid in the cytosol. Lysophospholipase L1 (2-acylglycerophosphotidate, n-C14:0) (periplasm) (EC 3.1.1.5), encoded by SACE_RS33155 and SACE_RS10245 and SACE_RS23195.
- 2 H+ + Glycerol-3-phosphate + Octadecenoyl-ACP → ACP + 1-octadec-11-enoyl-sn-glycerol 3-phosphate in the cytosol. glycerol-3-phosphate acyltransferase (C18:1) (EC 2.3.1.15), encoded by SACE_RS00255.
- H+ + Octadecenoyl-ACP + 1-octadec-11-enoyl-sn-glycerol 3-phosphate → ACP + 1,2-dioctadec-11-enoyl-sn-glycerol 3-phosphate in the cytosol. 1-octadec-7-enoyl-sn-glycerol 3-phosphate O-acyltransferase (n-C18:1) (EC 2.3.1.51), encoded by SACE_RS08795 and SACE_RS29450 and SACE_RS08375 and SACE_RS28230 and SACE_RS29710.
- CTP + 1,2-dioctadec-11-enoyl-sn-glycerol 3-phosphate ⇌ PPi + H+ + CDP-1,2-dioctadec-11-enoylglycerol in the cytosol. CDP-diacylglycerol synthetase (n-C18:1) (EC 2.7.7.41), encoded by SACE_RS28935.
- L-Serine + CDP-1,2-dioctadec-11-enoylglycerol → CMP + 2 H+ + phosphatidylserine dioctadec-11-enoyl in the cytosol. Phosphatidylserine syntase (n-C18:1) (EC 2.7.8.8), encoded by SACE_RS02555.
- 2 H+ + phosphatidylserine dioctadec-11-enoyl ⇌ CO2 + phosphatidylethanolamine dioctadec-11-enoyl in the cytosol. Phosphatidylserine decarboxylase (n-C18:1) (EC 4.1.1.65), encoded by SACE_RS02985 and SACE_RS02560.
- Glycerol-3-phosphate + CDP-1,2-ditetradec-7-enoylglycerol ⇌ CMP + Phosphatidylglycerophosphate ditetradec-7-enoyl in the cytosol. Phosphatidylglycerol synthase (n-C14:1) (EC 2.7.8.5), encoded by pgsA and clsA and pgsA.
- CTP + Glycerol-3-phosphate ⇌ PPi + CDPglycerol in the cytosol. CTP:sn-glycerol-3-phosphate cytidylyltransferase (EC 2.7.7.39), encoded by SACE_RS15425. KEGG R00856.
- H2O + 2-tetradecanoyl-sn-glycerol 3-phosphate ⇌ 2 H+ + Glycerol-3-phosphate + Myristic acid in the cytosol. Lysophospholipase L2 (2-acylglycerophosphotidate, n-C14:0) (EC 3.1.1.5), encoded by SACE_RS33155 and SACE_RS10245 and SACE_RS23195.
- 2 H+ + Glycerol-3-phosphate + Tetradecenoyl-ACP → ACP + 1-tetradec-7-enoyl-sn-glycerol 3-phosphate in the cytosol. glycerol-3-phosphate acyltransferase (C14:1) (EC 2.3.1.15), encoded by SACE_RS00255.
- H2O + 1-tetradec-7-enoyl-sn-glycerol 3-phosphate → 2 H+ + Glycerol-3-phosphate + tetradecenoate in the cytosol. Lysophospholipase L1 (2-acylglycerophosphotidate, n-C14:1) (periplasm) (EC 3.1.1.5), encoded by SACE_RS33155 and SACE_RS10245 and SACE_RS23195.
- 2 H+ + Glycerol-3-phosphate + Hexadecenoyl-ACP → ACP + 1-hexadec-9-enoyl-sn-glycerol 3-phosphate in the cytosol. glycerol-3-phosphate acyltransferase (C16:1) (EC 2.3.1.15), encoded by SACE_RS00255.
- H+ + Hexadecenoyl-ACP + 1-hexadec-9-enoyl-sn-glycerol 3-phosphate → ACP + 1,2-dihexadec-9-enoyl-sn-glycerol 3-phosphate in the cytosol. 1-hexadec-7-enoyl-sn-glycerol 3-phosphate O-acyltransferase (n-C16:1) (EC 2.3.1.51), encoded by SACE_RS08795 and SACE_RS29450 and SACE_RS08375 and SACE_RS28230 and SACE_RS29710.
- CTP + 1,2-dihexadec-9-enoyl-sn-glycerol 3-phosphate ⇌ PPi + H+ + CDP-1,2-dihexadec-9-enoylglycerol in the cytosol. CDP-diacylglycerol synthetase (n-C16:1) (EC 2.7.7.41), encoded by SACE_RS28935.
- L-Serine + CDP-1,2-dihexadec-9-enoylglycerol → CMP + 2 H+ + phosphatidylserine dihexadec-9-enoyl in the cytosol. Phosphatidylserine syntase (n-C16:1) (EC 2.7.8.8), encoded by SACE_RS02555.
- 2 H+ + phosphatidylserine dihexadec-9-enoyl ⇌ CO2 + phosphatidylethanolamine dihexadec-9enoyl in the cytosol. Phosphatidylserine decarboxylase (n-C16:1) (EC 4.1.1.65), encoded by SACE_RS02560 and SACE_RS02985.
- Glycerol-3-phosphate + CDP-1,2-dihexadec-9-enoylglycerol ⇌ CMP + Phosphatidylglycerophosphate dihexadec-9-enoyl in the cytosol. Phosphatidylglycerol synthase (n-C16:1) (EC 2.7.8.5), encoded by pgsA and clsA and pgsA.
- H2O + 1-hexadec-9-enoyl-sn-glycerol 3-phosphate ⇌ 2 H+ + Glycerol-3-phosphate + hexadecenoate in the cytosol. Lysophospholipase L1 (2-acylglycerophosphotidate, n-C16:1) (periplasm) (EC 3.1.1.5), encoded by SACE_RS33155 and SACE_RS10245 and SACE_RS23195.
- 2 H+ + Glycerol-3-phosphate + Palmitoyl-ACP → ACP + 1-hexadecanoyl-sn-glycerol 3-phosphate in the cytosol. glycerol-3-phosphate acyltransferase (C16:0) (EC 2.3.1.15), encoded by SACE_RS00255.
- H+ + Palmitoyl-ACP + 1-hexadecanoyl-sn-glycerol 3-phosphate → ACP + 1,2-dihexadecanoyl-sn-glycerol 3-phosphate in the cytosol. 1-hexadecanoyl-sn-glycerol 3-phosphate O-acyltransferase (n-C16:0) (EC 2.3.1.51), encoded by SACE_RS08795 and SACE_RS29450 and SACE_RS08375 and SACE_RS28230 and SACE_RS29710.
- CTP + 1,2-dihexadecanoyl-sn-glycerol 3-phosphate ⇌ PPi + H+ + CDP-1,2-dihexadecanoylglycerol in the cytosol. CDP-diacylglycerol synthetase (n-C16:0) (EC 2.7.7.41), encoded by SACE_RS28935.
- L-Serine + CDP-1,2-dihexadecanoylglycerol → CMP + 2 H+ + phosphatidylserine dihexadecanoyl in the cytosol. Phosphatidylserine syntase (n-C16:0) (EC 2.7.8.8), encoded by SACE_RS02555.
- 2 H+ + phosphatidylserine dihexadecanoyl ⇌ CO2 + phosphatidylethanolamine dihexadecanoyl in the cytosol. Phosphatidylserine decarboxylase (n-C16:0) (EC 4.1.1.65), encoded by SACE_RS02985 and SACE_RS02560.
- H2O + 1-Acyl-sn-glycero-3-phosphoglycerol hexadec-9-enoyl ⇌ H+ + Glycerophosphoglycerol + hexadecenoate in the cytosol. Lysophospholipase L1 (2-acylglycerophosphoglycerol, n-C16:1) (periplasm) (EC 3.1.1.5), encoded by SACE_RS33155 and SACE_RS10245 and SACE_RS23195.
- H2O + Glycerophosphoglycerol → H+ + Glycerol-3-phosphate + Glycerol in the cytosol. Glycerophosphodiester phosphodiesterase (Glycerophosphoglycerol) (EC 3.1.4.46), encoded by SACE_RS16300 and SACE_RS24070 and SACE_RS11205 and SACE_RS01170 and SACE_RS30535 and SACE_RS34605 and SACE_RS00600.
- H2O + 2-Acyl-sn-glycero-3-phosphoglycerol dodecanoyl ⇌ H+ + ddca + Glycerophosphoglycerol in the cytosol. Lysophospholipase L2 (2-acylglycerophosphoglycerol, n-C12:0) (EC 3.1.1.5), encoded by SACE_RS33155 and SACE_RS10245 and SACE_RS23195.
- H2O + 1-Acyl-sn-glycero-3-phosphoethanolamine dodecanoyl ⇌ H+ + Glycerophosphoethanolamine + ddca in the cytosol. Lysophospholipase L1 (2-acylglycerophosphoethanolamine, n-C12:0) (periplasm) (EC 3.1.1.5), encoded by SACE_RS33155 and SACE_RS10245 and SACE_RS23195.
- H2O + 2-Acyl-sn-glycero-3-phosphoethanolamine octadec-11-enoyl ⇌ H+ + Glycerophosphoethanolamine + octadecenoate in the cytosol. Lysophospholipase L2 (2-acylglycerophosphoethanolamine, n-C18:1) (EC 3.1.1.5), encoded by SACE_RS33155 and SACE_RS10245 and SACE_RS23195.
- H2O + 2-Acyl-sn-glycero-3-phosphoethanolamine tetradecanoyl ⇌ H+ + Glycerophosphoethanolamine + Myristic acid in the cytosol. Lysophospholipase L2 (2-acylglycerophosphoethanolamine, n-C14:0) (EC 3.1.1.5), encoded by SACE_RS33155 and SACE_RS10245 and SACE_RS23195.
- H2O + 2-Acyl-sn-glycero-3-phosphoethanolamine (n-C18:0) ⇌ H+ + Glycerophosphoethanolamine + ocdca in the cytosol. Lysophospholipase L2 (2-acylglycerophosphoethanolamine, n-C18:0) (EC 3.1.1.5), encoded by SACE_RS33155 and SACE_RS10245 and SACE_RS23195.
- H2O + 1-Acyl-sn-glycero-3-phosphoethanolamine tetradecanoyl ⇌ H+ + Glycerophosphoethanolamine + Myristic acid in the cytosol. Lysophospholipase L1 (2-acylglycerophosphoethanolamine, n-C14:0) (periplasm) (EC 3.1.1.5), encoded by SACE_RS33155 and SACE_RS10245 and SACE_RS23195.
- H2O + Glycerophosphoethanolamine → H+ + Glycerol-3-phosphate + Aminoethanol in the cytosol. sn-Glycero-3-phosphoethanolamine glycerophosphohydrolase (EC 3.1.4.2, 3.1.4.46), encoded by SACE_RS16300 and SACE_RS24070 and SACE_RS11205 and SACE_RS01170 and SACE_RS30535 and SACE_RS34605 and SACE_RS00600. KEGG R01470.
- H2O + 1-Acyl-sn-glycero-3-phosphoethanolamine hexadecanoyl ⇌ H+ + Palmitate + Glycerophosphoethanolamine in the cytosol. Lysophospholipase L1 (2-acylglycerophosphoethanolamine, n-C16:0) (periplasm) (EC 3.1.1.5), encoded by SACE_RS33155 and SACE_RS10245 and SACE_RS23195.
- H2O + 1-Acyl-sn-glycero-3-phosphoglycerol hexadecanoyl ⇌ H+ + Palmitate + Glycerophosphoglycerol in the cytosol. Lysophospholipase L1 (2-acylglycerophosphoglycerol, n-C16:0) (periplasm) (EC 3.1.1.5), encoded by SACE_RS33155 and SACE_RS10245 and SACE_RS23195.
- H2O + 2-Acyl-sn-glycero-3-phosphoglycerol hexadecanoyl ⇌ H+ + Palmitate + Glycerophosphoglycerol in the cytosol. Lysophospholipase L2 (2-acylglycerophosphoglycerol, n-C16:0) (EC 3.1.1.5), encoded by SACE_RS33155 and SACE_RS10245 and SACE_RS23195.
- H2O + 1-Acyl-sn-glycero-3-phosphoglycerol octadecanoyl ⇌ H+ + ocdca + Glycerophosphoglycerol in the cytosol. Lysophospholipase L1 (2-acylglycerophosphoglycerol, n-C18:0) (periplasm) (EC 3.1.1.5), encoded by SACE_RS33155 and SACE_RS10245 and SACE_RS23195.
- H2O + 2-Acyl-sn-glycero-3-phosphoglycerol octadecanoyl ⇌ H+ + ocdca + Glycerophosphoglycerol in the cytosol. Lysophospholipase L2 (2-acylglycerophosphoglycerol, n-C18:0) (EC 3.1.1.5), encoded by SACE_RS33155 and SACE_RS10245 and SACE_RS23195.
- H2O + 1-Acyl-sn-glycero-3-phosphoglycerol tetradec-7-enoyl ⇌ H+ + Glycerophosphoglycerol + tetradecenoate in the cytosol. Lysophospholipase L1 (2-acylglycerophosphoglycerol, n-C14:1) (periplasm) (EC 3.1.1.5), encoded by SACE_RS33155 and SACE_RS10245 and SACE_RS23195.
- H2O + 2-Acyl-sn-glycero-3-phosphoglycerol tetradecanoyl ⇌ H+ + Glycerophosphoglycerol + Myristic acid in the cytosol. Lysophospholipase L2 (2-acylglycerophosphoglycerol, n-C14:0) (EC 3.1.1.5), encoded by SACE_RS33155 and SACE_RS10245 and SACE_RS23195.
- H2O + 2-Acyl-sn-glycero-3-phosphoglycerol octadec-11-enoyl ⇌ H+ + Glycerophosphoglycerol + octadecenoate in the cytosol. Lysophospholipase L2 (2-acylglycerophosphoglycerol, n-C18:1) (EC 3.1.1.5), encoded by SACE_RS33155 and SACE_RS10245 and SACE_RS23195.
- H2O + 1-Acyl-sn-glycero-3-phosphoglycerol dodecanoyl ⇌ H+ + ddca + Glycerophosphoglycerol in the cytosol. Lysophospholipase L1 (2-acylglycerophosphoglycerol, n-C12:0) (periplasm) (EC 3.1.1.5), encoded by SACE_RS33155 and SACE_RS10245 and SACE_RS23195.
- H2O + 1-Acyl-sn-glycero-3-phosphoglycerol tetradecanoyl ⇌ H+ + Glycerophosphoglycerol + Myristic acid in the cytosol. Lysophospholipase L1 (2-acylglycerophosphoglycerol, n-C14:0) (periplasm) (EC 3.1.1.5), encoded by SACE_RS33155 and SACE_RS10245 and SACE_RS23195.
- H2O + 1-Acyl-sn-glycero-3-phosphoglycerol octadec-11-enoyl ⇌ H+ + Glycerophosphoglycerol + octadecenoate in the cytosol. Lysophospholipase L1 (2-acylglycerophosphoglycerol, n-C18:1) (periplasm) (EC 3.1.1.5), encoded by SACE_RS33155 and SACE_RS10245 and SACE_RS23195.
- H2O + 2-Acyl-sn-glycero-3-phosphoglycerol hexadec-9-enoyl ⇌ H+ + Glycerophosphoglycerol + hexadecenoate in the cytosol. Lysophospholipase L2 (2-acylglycerophosphoglycerol, n-C16:1) (EC 3.1.1.5), encoded by SACE_RS33155 and SACE_RS10245 and SACE_RS23195.
- H2O + 2-Acyl-sn-glycero-3-phosphoethanolamine hexadec-9-enoyl ⇌ H+ + Glycerophosphoethanolamine + hexadecenoate in the cytosol. Lysophospholipase L2 (2-acylglycerophosphoethanolamine, n-C16:1) (EC 3.1.1.5), encoded by SACE_RS33155 and SACE_RS10245 and SACE_RS23195.
- H2O + 1-Acyl-sn-glycero-3-phosphoethanolamine tetradec-7-enoyl ⇌ H+ + Glycerophosphoethanolamine + tetradecenoate in the cytosol. Lysophospholipase L1 (2-acylglycerophosphoethanolamine, n-C14:1) (periplasm) (EC 3.1.1.5), encoded by SACE_RS33155 and SACE_RS10245 and SACE_RS23195.
- H+ + Tetradecenoyl-ACP + 1-tetradec-7-enoyl-sn-glycerol 3-phosphate → ACP + 1,2-ditetradec-7-enoyl-sn-glycerol 3-phosphate in the cytosol. 1-tetradec-7-enoyl-sn-glycerol 3-phosphate O-acyltransferase (n-C14:1) (EC 2.3.1.51), encoded by SACE_RS08795 and SACE_RS29450 and SACE_RS08375 and SACE_RS28230 and SACE_RS29710.
- CTP + 1,2-ditetradec-7-enoyl-sn-glycerol 3-phosphate ⇌ PPi + H+ + CDP-1,2-ditetradec-7-enoylglycerol in the cytosol. CDP-diacylglycerol synthetase (n-C14:1) (EC 2.7.7.41), encoded by SACE_RS28935.
- L-Serine + CDP-1,2-ditetradec-7-enoylglycerol → CMP + 2 H+ + phosphatidylserine ditetradec-7-enoyl in the cytosol. Phosphatidylserine syntase (n-C14:1) (EC 2.7.8.8), encoded by SACE_RS02555.
- 2 H+ + phosphatidylserine ditetradec-7-enoyl ⇌ CO2 + phosphatidylethanolamine ditetradec-7-enoyl in the cytosol. Phosphatidylserine decarboxylase (n-C14:1) (EC 4.1.1.65), encoded by SACE_RS02560 and SACE_RS02985.
- 2 H+ + Octadecanoyl-ACP + 1-octadecanoyl-sn-glycerol 3-phosphate → ACP + 1,2-dioctadecanoyl-sn-glycerol 3-phosphate in the cytosol. 1-octadecanoyl-sn-glycerol 3-phosphate O-acyltransferase (n-C18:0) (EC 2.3.1.51), encoded by SACE_RS08795 and SACE_RS29450 and SACE_RS08375 and SACE_RS28230 and SACE_RS29710.
- CTP + 1,2-dioctadecanoyl-sn-glycerol 3-phosphate ⇌ PPi + H+ + CDP-1,2-dioctadecanoylglycerol in the cytosol. CDP-diacylglycerol synthetase (n-C18:0) (EC 2.7.7.41), encoded by SACE_RS28935.
- L-Serine + CDP-1,2-dioctadecanoylglycerol → CMP + 2 H+ + phosphatidylserine dioctadecanoyl in the cytosol. Phosphatidylserine syntase (n-C18:0) (EC 2.7.8.8), encoded by SACE_RS02555.
- 2 H+ + phosphatidylserine dioctadecanoyl ⇌ CO2 + phosphatidylethanolamine dioctadecanoyl in the cytosol. Phosphatidylserine decarboxylase (n-C18:0) (EC 4.1.1.65), encoded by SACE_RS02985 and SACE_RS02560.
- H2O + Glycerophosphocholine → H+ + Glycerol-3-phosphate + Choline in the cytosol. sn-Glycero-3-phosphocholine glycerophosphohydrolase (EC 3.1.4.2, 3.1.4.46), encoded by SACE_RS16300 and SACE_RS24070 and SACE_RS01170 and SACE_RS11205 and SACE_RS30535 and SACE_RS34605 and SACE_RS00600. KEGG R01030.
- H2O + 2-Acyl-sn-glycero-3-phosphoglycerol tetradec-7-enoyl → H+ + Glycerophosphoglycerol + tetradecenoate in the cytosol. Lysophospholipase L2 (2-acylglycerophosphoglycerol, n-C14:1) (EC 3.1.1.5), encoded by SACE_RS33155 and SACE_RS10245 and SACE_RS23195.
- H2O + 2-Acyl-sn-glycero-3-phosphoethanolamine tetradec-7-enoyl → H+ + Glycerophosphoethanolamine + tetradecenoate in the cytosol. Lysophospholipase L2 (2-acylglycerophosphoethanolamine, n-C14:1) (EC 3.1.1.5), encoded by SACE_RS33155 and SACE_RS10245 and SACE_RS23195.
- H2O + H+ + L-2-Lysophosphatidylethanolamine → Glycerophosphoethanolamine + ocdca in the cytosol. Lysophospholipase L1 (2-acylglycerophosphoethanolamine, n-C18:0) (periplasm) (EC 3.1.1.5), encoded by SACE_RS33155 and SACE_RS10245 and SACE_RS23195.
- H2O + 2-tetradec-7-enoyl-sn-glycerol 3-phosphate → 2 H+ + Glycerol-3-phosphate + tetradecenoate in the cytosol. Lysophospholipase L2 (2-acylglycerophosphotidate, n-C14:1) (EC 3.1.1.5), encoded by SACE_RS33155 and SACE_RS10245 and SACE_RS23195.